One subsystem of AGORA2 Campylobacter coli Z163, a genome-scale metabolic model of Campylobacter coli Z163, version 2.01: 19 reactions and 8 genes.

reaction | equation | compartment | EC | gene rule | PMID
S-adenosylmethione:2-demthylmenaquinone methyltransferase (menaquinone 8) | 2-Demethylmenaquinone 8 + S-Adenosyl-L-methionine <=> S-Adenosyl-L-homocysteine + proton + Menaquinone 8 | cytosol | - | 887314.3.97.peg | -
Chorismate dehydratase | chorismate => 3-[(1-Carboxyvinyl)oxy]benzoate + Water | cytosol | - | 887314.3.969.peg | -
Aminodeoxyfutalosine synthase | 3-[(1-Carboxyvinyl)oxy]benzoate + S-Adenosyl-L-methionine + Water => 6-Amino-6-deoxyfutalosine + Bicarbonate + L-methionine | cytosol | - | 887314.3.499.peg | -
Aminodeoxyfutalosine deaminase | 6-Amino-6-deoxyfutalosine + Water => Futalosinate + Ammonium | cytosol | - | 887314.3.1124.peg | -
Futalosine hydrolase | Futalosinate + Water => Dehypoxanthine futalosinate + Hypoxanthine | cytosol | - | 887314.3.1124.peg | -
Dehypoxanthine futalosine:S-adenosyl-L-methionine oxidoreductase (cyclizing) | S-Adenosyl-L-methionine + Dehypoxanthine futalosinate => Cyclic dehypoxanthine futalosine + 5-Deoxyadenosine + proton + L-methionine | cytosol | - | 887314.3.815.peg | -
1,4-dihydroxy-6-naphthoate synthase (predicted reaction) | Cyclic dehypoxanthine futalosine => 1,4-dihydroxy-6-naphthoate + D-Glyceraldehyde | cytosol | - | 887314.3.382.peg | -
1,4-dihydroxy-6-naphthoate octaprenyltransferase (predicted reaction) | 1,4-dihydroxy-6-naphthoate + proton + all-trans-Octaprenyl diphosphate => 2-Demethylmenaquinol 8 + Carbon dioxide + Diphosphate | cytosol | - | 887314.3.276.peg or 887314.3.895.peg | -
S-adenosylmethione:2-demthylmenaquinole methyltransferase (menaquinone 8) | 2-Demethylmenaquinol 8 + S-Adenosyl-L-methionine => S-Adenosyl-L-homocysteine + proton + Menaquinol 8 | cytosol | 2.1.1.163 | - | -
Aminodeoxyfutalosine nucleosidase | 6-Amino-6-deoxyfutalosine + Water => Adenine + Dehypoxanthine futalosinate + proton | cytosol | - | 887314.3.1124.peg | -
Chorismate pyruvate lyase | chorismate => 4-hydroxybenzoate + Pyruvate | cytosol | 4.1.3.40 | - | -
Hydroxybenzoate octaprenyltransferase | 4-hydroxybenzoate + all-trans-Octaprenyl diphosphate => 3-Octaprenyl-4-hydroxybenzoate + Diphosphate | cytosol | 2.5.1.39 | - | -
Octaprenyl-hydroxybenzoate decarboxylase | 3-Octaprenyl-4-hydroxybenzoate + proton => 2-Octaprenylphenol + Carbon dioxide | cytosol | 4.1.1.- | - | -
2-Octaprenylphenol hydroxylase (anaerobic) | 2-Octaprenylphenol + 2 ATP + 3 Water + Nicotinamide adenine dinucleotide => 2-Octaprenyl-6-hydroxyphenol + 2 ADP + 3 proton + Nicotinamide adenine dinucleotide - reduced + 2 hydrogenphosphate | cytosol | - | - | -
2-octaprenyl-6-hydroxyphenol methylase | 2-Octaprenyl-6-hydroxyphenol + S-Adenosyl-L-methionine => 2-Octaprenyl-6-methoxyphenol + S-Adenosyl-L-homocysteine + proton | cytosol | 2.1.1.222, 2.1.1.64 | - | -
2-octaprenyl-6-methoxyphenol hydroxylase (anaerobic) | 2-Octaprenyl-6-methoxyphenol + 2 ATP + 3 Water + Nicotinamide adenine dinucleotide => 2-Octaprenyl-6-methoxy-1,4-benzoquinol + 2 ADP + 3 proton + Nicotinamide adenine dinucleotide - reduced + 2 hydrogenphosphate | cytosol | 1.14.13.- | - | -
2-Octaprenyl-6-methoxy-benzoquinol methylase | 2-Octaprenyl-6-methoxy-1,4-benzoquinol + S-Adenosyl-L-methionine => 2-Octaprenyl-3-methyl-6-methoxy- 1,4-benzoquinol + S-Adenosyl-L-homocysteine + proton | cytosol | 2.1.1.201 | - | -
2-Octaprenyl-3-methyl-6-methoxy-1,4-benzoquinol hydroxylase (anaerobic) | 2-Octaprenyl-3-methyl-6-methoxy- 1,4-benzoquinol + 2 ATP + 3 Water + Nicotinamide adenine dinucleotide => 2-Octaprenyl-3-methyl-5-hydroxy-6-methoxy-1,4-benzoquinol + 2 ADP + 3 proton + Nicotinamide adenine dinucleotide - reduced + 2 hydrogenphosphate | cytosol | 1.14.13.- | - | -
3-Dimethylubiquinonol 3-methyltransferase | 2-Octaprenyl-3-methyl-5-hydroxy-6-methoxy-1,4-benzoquinol + S-Adenosyl-L-methionine => S-Adenosyl-L-homocysteine + proton + Ubiquinol-8 | cytosol | 2.1.1.64 | - | -

Subsystem: Ubiquinone and other terpenoid-quinone biosynthesis